EMBL GEMs Clostridium leptum DSM 753: Glycerophospholipid metabolism
Organism: Clostridium leptum DSM 753
69 reactions and 10 genes.
The model file names no subsystems; reactions are grouped by the subsystem or pathway that their identifiers have in BiGG, VMH, KEGG or MetaCyc, so a group may be only a fragment of its pathway.

reaction | equation | compartment | EC | gene rule | PMID
2AGPEAT120: 2-acyl-glycerophospho-ethanolamine acyltransferase (n-C12:0) | 2-Acyl-sn-glycero-3-phosphoethanolamine (n-C12:0) + ATP + Dodecanoate (n-C12:0) -> AMP + Phosphatidylethanolamine (didodecanoyl, n-C12:0) + Diphosphate | cytosol | - | - | -
2AGPEAT141: 2-acyl-glycerophospho-ethanolamine acyltransferase (n-C14:1) | 2-Acyl-sn-glycero-3-phosphoethanolamine (n-C14:1) + ATP + Tetradecenoate (n-C14:1) -> AMP + Phosphatidylethanolamine (ditetradec-7-enoyl, n-C14:1) + Diphosphate | cytosol | - | - | -
DAGK140: Diacylglycerol kinase (n-C14:0) | 1,2-Diacyl-sn-glycerol (ditetradecanoyl, n-C14:0) + ATP -> ADP + H+ + 1,2-ditetradecanoyl-sn-glycerol 3-phosphate | cytosol | - | WP_003531012.1 | -
DASYN140: CDP-diacylglycerol synthetase (n-C14:0) | CTP + H+ + 1,2-ditetradecanoyl-sn-glycerol 3-phosphate -> CDP-1,2-ditetradecanoylglycerol + Diphosphate | cytosol | 2.7.7.41 | WP_003530237.1 | -
PSSA140: Phosphatidylserine syntase (n-C14:0) | CDP-1,2-ditetradecanoylglycerol + L-Serine -> CMP + H+ + Phosphatidylserine (ditetradecanoyl, n-C14:0) | cytosol | - | - | -
PSD140: Phosphatidylserine decarboxylase (n-C14:0) | H+ + Phosphatidylserine (ditetradecanoyl, n-C14:0) -> CO2 + Phosphatidylethanolamine (ditetradecanoyl, n-C14:0) | cytosol | - | - | -
DAGK161: Diacylglycerol kinase (n-C16:1) | 1,2-Diacyl-sn-glycerol (dihexadec-9-enoyl, n-C16:1) + ATP -> ADP + H+ + 1,2-dihexadec-9-enoyl-sn-glycerol 3-phosphate | cytosol | - | WP_003531012.1 | -
DASYN161: CDP-diacylglycerol synthetase (n-C16:1) | CTP + H+ + 1,2-dihexadec-9-enoyl-sn-glycerol 3-phosphate -> CDP-1,2-dihexadec-9-enoylglycerol + Diphosphate | cytosol | 2.7.7.41 | WP_003530237.1 | -
PGSA161: Phosphatidylglycerol synthase (n-C16:1) | CDP-1,2-dihexadec-9-enoylglycerol + Glycerol 3-phosphate -> CMP + H+ + Phosphatidylglycerophosphate (dihexadec-9-enoyl, n-C16:1) | cytosol | 2.7.8.5 | WP_003530641.1 or WP_003532234.1 | -
LPLIPAL2A161: Lysophospholipase L2 (2-acylglycerophosphotidate, n-C16:1) | 2-hexadec-9-enoyl-sn-glycerol 3-phosphate + H2O -> Glycerol 3-phosphate + 2 H+ + Hexadecenoate (n-C16:1) | cytosol | - | - | -
G3PAT120: Glycerol-3-phosphate acyltransferase (C12:0) | Dodecanoyl-ACP (n-C12:0ACP) + Glycerol 3-phosphate -> 1-dodecanoyl-sn-glycerol 3-phosphate + Acyl carrier protein | cytosol | 2.3.1.15 | WP_003533079.1 | -
AGPAT120: 1-tetradecanoyl-sn-glycerol 3-phosphate O-acyltransferase (n-C12:0) | 1-dodecanoyl-sn-glycerol 3-phosphate + Dodecanoyl-ACP (n-C12:0ACP) -> Acyl carrier protein + 1,2-didodecanoyl-sn-glycerol 3-phosphate | cytosol | 2.3.1.51 | - | -
DASYN120: CDP-diacylglycerol synthetase (n-C12:0) | CTP + H+ + 1,2-didodecanoyl-sn-glycerol 3-phosphate -> CDP-1,2-didodecanoylglycerol + Diphosphate | cytosol | 2.7.7.41 | WP_003530237.1 | -
PGSA120: Phosphatidylglycerol synthase (n-C12:0) | CDP-1,2-didodecanoylglycerol + Glycerol 3-phosphate -> CMP + H+ + Phosphatidylglycerophosphate (didodecanoyl, n-C12:0) | cytosol | 2.7.8.5 | WP_003530641.1 or WP_003532234.1 | -
PGPP120: Phosphatidylglycerol phosphate phosphatase (n-C14:0) | H2O + Phosphatidylglycerophosphate (didodecanoyl, n-C12:0) -> Phosphatidylglycerol (didodecanoyl, n-C12:0) + Phosphate | cytosol | 3.1.3.27 | - | -
G3PAT140: Glycerol-3-phosphate acyltransferase (C14:0) | Glycerol 3-phosphate + Myristoyl-ACP (n-C14:0ACP) -> 1-tetradecanoyl-sn-glycerol 3-phosphate + Acyl carrier protein | cytosol | 2.3.1.15 | WP_003533079.1 | -
AGPAT140: 1-tetradecanoyl-sn-glycerol 3-phosphate O-acyltransferase (n-C14:0) | 1-tetradecanoyl-sn-glycerol 3-phosphate + Myristoyl-ACP (n-C14:0ACP) -> Acyl carrier protein + 1,2-ditetradecanoyl-sn-glycerol 3-phosphate | cytosol | 2.3.1.51 | - | -
G3PAT160: Glycerol-3-phosphate acyltransferase (C16:0) | Glycerol 3-phosphate + Palmitoyl-ACP (n-C16:0ACP) -> 1-hexadecanoyl-sn-glycerol 3-phosphate + Acyl carrier protein | cytosol | 2.3.1.15 | WP_003530552.1 or WP_003533079.1 | -
AGPAT160: 1-hexadecanoyl-sn-glycerol 3-phosphate O-acyltransferase (n-C16:0) | 1-hexadecanoyl-sn-glycerol 3-phosphate + Palmitoyl-ACP (n-C16:0ACP) -> Acyl carrier protein + 1,2-dihexadecanoyl-sn-glycerol 3-phosphate | cytosol | 2.3.1.51 | WP_003532884.1 | -
DASYN160: CDP-diacylglycerol synthetase (n-C16:0) | CTP + H+ + 1,2-dihexadecanoyl-sn-glycerol 3-phosphate -> CDP-1,2-dihexadecanoylglycerol + Diphosphate | cytosol | 2.7.7.41 | WP_003530237.1 | -
PGSA160: Phosphatidylglycerol synthase (n-C16:0) | CDP-1,2-dihexadecanoylglycerol + Glycerol 3-phosphate -> CMP + H+ + Phosphatidylglycerophosphate (dihexadecanoyl, n-C16:0) | cytosol | 2.7.8.5 | WP_003530641.1 or WP_003532234.1 | -
PSSA160: Phosphatidylserine syntase (n-C16:0) | CDP-1,2-dihexadecanoylglycerol + L-Serine -> CMP + H+ + Phosphatidylserine (dihexadecanoyl, n-C16:0) | cytosol | 2.7.8.8 | - | -
PSD160: Phosphatidylserine decarboxylase (n-C16:0) | H+ + Phosphatidylserine (dihexadecanoyl, n-C16:0) -> CO2 + Phosphatidylethanolamine (dihexadecanoyl, n-C16:0) | cytosol | 4.1.1.65 | - | -
G3PAT161: Glycerol-3-phosphate acyltransferase (C16:1) | Glycerol 3-phosphate + Cis-hexadec-9-enoyl-[acyl-carrier protein] (n-C16:1) -> 1-hexadec-9-enoyl-sn-glycerol 3-phosphate + Acyl carrier protein | cytosol | 2.3.1.15 | WP_003530552.1 or WP_003533079.1 | -
AGPAT161: 1-hexadec-7-enoyl-sn-glycerol 3-phosphate O-acyltransferase (n-C16:1) | 1-hexadec-9-enoyl-sn-glycerol 3-phosphate + Cis-hexadec-9-enoyl-[acyl-carrier protein] (n-C16:1) -> Acyl carrier protein + 1,2-dihexadec-9-enoyl-sn-glycerol 3-phosphate | cytosol | 2.3.1.51 | WP_003532884.1 | -
G3PAT180: Glycerol-3-phosphate acyltransferase (C18:0) | Glycerol 3-phosphate + Octadecanoyl-ACP (n-C18:0ACP) -> 1-octadecanoyl-sn-glycerol 3-phosphate + Acyl carrier protein | cytosol | 2.3.1.15 | WP_003530552.1 or WP_003533079.1 | -
AGPAT180: 1-octadecanoyl-sn-glycerol 3-phosphate O-acyltransferase (n-C18:0) | 1-octadecanoyl-sn-glycerol 3-phosphate + Octadecanoyl-ACP (n-C18:0ACP) -> Acyl carrier protein + 1,2-dioctadecanoyl-sn-glycerol 3-phosphate | cytosol | 2.3.1.51 | WP_003532884.1 | -
DASYN180: CDP-diacylglycerol synthetase (n-C18:0) | CTP + H+ + 1,2-dioctadecanoyl-sn-glycerol 3-phosphate -> CDP-1,2-dioctadecanoylglycerol + Diphosphate | cytosol | 2.7.7.41 | WP_003530237.1 | -
PGSA180: Phosphatidylglycerol synthase (n-C18:0) | CDP-1,2-dioctadecanoylglycerol + Glycerol 3-phosphate -> CMP + H+ + Phosphatidylglycerophosphate (dioctadecanoyl, n-C18:0) | cytosol | 2.7.8.5 | WP_003530641.1 or WP_003532234.1 | -
PSSA180: Phosphatidylserine syntase (n-C18:0) | CDP-1,2-dioctadecanoylglycerol + L-Serine -> CMP + H+ + Phosphatidylserine (dioctadecanoyl, n-C18:0) | cytosol | 2.7.8.8 | - | -
PSD180: Phosphatidylserine decarboxylase (n-C18:0) | H+ + Phosphatidylserine (dioctadecanoyl, n-C18:0) -> CO2 + Phosphatidylethanolamine (dioctadecanoyl, n-C18:0) | cytosol | 4.1.1.65 | - | -
G3PAT181: Glycerol-3-phosphate acyltransferase (C18:1) | Glycerol 3-phosphate + Cis-octadec-11-enoyl-[acyl-carrier protein] (n-C18:1) -> 1-octadec-11-enoyl-sn-glycerol 3-phosphate + Acyl carrier protein | cytosol | 2.3.1.15 | WP_003530552.1 or WP_003533079.1 | -
AGPAT181: 1-octadec-7-enoyl-sn-glycerol 3-phosphate O-acyltransferase (n-C18:1) | 1-octadec-11-enoyl-sn-glycerol 3-phosphate + Cis-octadec-11-enoyl-[acyl-carrier protein] (n-C18:1) -> Acyl carrier protein + 1,2-dioctadec-11-enoyl-sn-glycerol 3-phosphate | cytosol | 2.3.1.51 | WP_003532884.1 | -
DASYN181: CDP-diacylglycerol synthetase (n-C18:1) | CTP + H+ + 1,2-dioctadec-11-enoyl-sn-glycerol 3-phosphate -> CDP-1,2-dioctadec-11-enoylglycerol + Diphosphate | cytosol | 2.7.7.41 | WP_003530237.1 | -
PGSA181: Phosphatidylglycerol synthase (n-C18:1) | CDP-1,2-dioctadec-11-enoylglycerol + Glycerol 3-phosphate -> CMP + H+ + Phosphatidylglycerophosphate (dioctadec-11-enoyl, n-C18:1) | cytosol | 2.7.8.5 | WP_003530641.1 or WP_003532234.1 | -
PGPP181: Phosphatidylglycerol phosphate phosphatase (n-C18:1) | H2O + Phosphatidylglycerophosphate (dioctadec-11-enoyl, n-C18:1) -> Phosphatidylglycerol (dioctadec-11-enoyl, n-C18:1) + Phosphate | cytosol | 3.1.3.27 | - | -
G3PD1: Glycerol-3-phosphate dehydrogenase (NAD) | Glycerol 3-phosphate + NAD+ <-> Dihydroxyacetone phosphate + H+ + NADH | cytosol | 1.1.1.94 | WP_003527653.1 | -
2AGPEAT161: 2-acyl-glycerophospho-ethanolamine acyltransferase (n-C16:1) | 2-Acyl-sn-glycero-3-phosphoethanolamine (n-C16:1) + ATP + Hexadecenoate (n-C16:1) -> AMP + Phosphatidylethanolamine (dihexadec-9enoyl, n-C16:1) + Diphosphate | cytosol | - | - | -
LPLIPAL2E140: Lysophospholipase L2 (2-acylglycerophosphoethanolamine, n-C14:0) | 2-Acyl-sn-glycero-3-phosphoethanolamine (n-C14:0) + H2O -> Sn-Glycero-3-phosphoethanolamine + H+ + Tetradecanoate (n-C14:0) | cytosol | - | - | -
GPDDA2: Glycerophosphodiester phosphodiesterase (Glycerophosphoethanolamine) | Sn-Glycero-3-phosphoethanolamine + H2O -> Ethanolamine + Glycerol 3-phosphate + H+ | cytosol | 3.1.4.46 | WP_003534161.1 | -
LPLIPAL2E160: Lysophospholipase L2 (2-acylglycerophosphoethanolamine, n-C16:0) | 2-Acyl-sn-glycero-3-phosphoethanolamine (n-C16:0) + H2O -> Sn-Glycero-3-phosphoethanolamine + H+ + Hexadecanoate (n-C16:0) | cytosol | 3.1.1.5 | WP_003529907.1 | -
2AGPGAT160: 2-acyl-glycerophospho-glycerol acyltransferase (n-C16:0) | 2-Acyl-sn-glycero-3-phosphoglycerol (n-C16:0) + ATP + Hexadecanoate (n-C16:0) -> AMP + Phosphatidylglycerol (dihexadecanoyl, n-C16:0) + Diphosphate | cytosol | - | - | -
LPLIPAL2E180: Lysophospholipase L2 (2-acylglycerophosphoethanolamine, n-C18:0) | 2-Acyl-sn-glycero-3-phosphoethanolamine (n-C18:0) + H2O -> Sn-Glycero-3-phosphoethanolamine + H+ + Octadecanoate (n-C18:0) | cytosol | 3.1.1.5 | WP_003529907.1 | -
2AGPGAT180: 2-acyl-glycerophospho-glycerol acyltransferase (n-C18:0) | 2-Acyl-sn-glycero-3-phosphoglycerol (n-C18:0) + ATP + Octadecanoate (n-C18:0) -> AMP + Phosphatidylglycerol (dioctadecanoyl, n-C18:0) + Diphosphate | cytosol | - | - | -
LPLIPAL2G160: Lysophospholipase L2 (2-acylglycerophosphoglycerol, n-C16:0) | 2-Acyl-sn-glycero-3-phosphoglycerol (n-C16:0) + H2O -> Glycerophosphoglycerol + H+ + Hexadecanoate (n-C16:0) | cytosol | - | - | -
GPDDA4: Glycerophosphodiester phosphodiesterase (Glycerophosphoglycerol) | Glycerophosphoglycerol + H2O -> Glycerol + Glycerol 3-phosphate + H+ | cytosol | 3.1.4.46 | WP_003534161.1 | -
LPLIPAL2G180: Lysophospholipase L2 (2-acylglycerophosphoglycerol, n-C18:0) | 2-Acyl-sn-glycero-3-phosphoglycerol (n-C18:0) + H2O -> Glycerophosphoglycerol + H+ + Octadecanoate (n-C18:0) | cytosol | - | - | -
PAPA140pp: Phosphatidate phosphatase (periplasmic, n-C14:0) | H2O + 1,2-ditetradecanoyl-sn-glycerol 3-phosphate -> 1,2-Diacyl-sn-glycerol (ditetradecanoyl, n-C14:0) + Phosphate | periplasm | - | - | -
PGPP120pp: Phosphatidylglycerol phosphate phosphatase (periplasm, n-C14:0) | H2O + Phosphatidylglycerophosphate (didodecanoyl, n-C12:0) -> Phosphatidylglycerol (didodecanoyl, n-C12:0) + Phosphate | periplasm | 3.1.3.27 | - | -
PLIPA2G120pp: Phospholipase A2 (phosphatidylglycerol, n-C12:0) (periplasm) | H2O + Phosphatidylglycerol (didodecanoyl, n-C12:0) -> 1-Acyl-sn-glycero-3-phosphoglycerol (n-C12:0) + Dodecanoate (n-C12:0) + H+ | periplasm | - | - | -
LPLIPAL1G120pp: Lysophospholipase L1 (2-acylglycerophosphoglycerol, n-C12:0) (periplasm) | 1-Acyl-sn-glycero-3-phosphoglycerol (n-C12:0) + H2O -> Dodecanoate (n-C12:0) + Glycerophosphoglycerol + H+ | periplasm | - | - | -
PGPP160pp: Phosphatidylglycerol phosphate phosphatase (periplasm, n-C16:0) | H2O + Phosphatidylglycerophosphate (dihexadecanoyl, n-C16:0) -> Phosphatidylglycerol (dihexadecanoyl, n-C16:0) + Phosphate | periplasm | 3.1.3.27 | - | -
PLIPA1G160pp: Phospholipase A1 (phosphatidylglycerol, n-C16:0) (periplasm) | H2O + Phosphatidylglycerol (dihexadecanoyl, n-C16:0) -> 2-Acyl-sn-glycero-3-phosphoglycerol (n-C16:0) + H+ + Hexadecanoate (n-C16:0) | periplasm | - | - | -
PGPP161pp: Phosphatidylglycerol phosphate phosphatase (periplasm, n-C16:1) | H2O + Phosphatidylglycerophosphate (dihexadec-9-enoyl, n-C16:1) -> Phosphatidylglycerol (dihexadec-9-enoyl, n-C16:1) + Phosphate | periplasm | 3.1.3.27 | - | -
CLPNS161pp: Cardiolipin synthase (periplasmic, n-C16:1) | 2 Phosphatidylglycerol (dihexadec-9-enoyl, n-C16:1) <-> Cardiolipin (tetrahexadec-9-enoyl, n-C16:1) + Glycerol | periplasm | - | - | -
CLPNH161pp: Cardiolipin hydrolase (periplasm, n-C16:1) | Cardiolipin (tetrahexadec-9-enoyl, n-C16:1) + H2O -> H+ + 1,2-dihexadec-9-enoyl-sn-glycerol 3-phosphate + Phosphatidylglycerol (dihexadec-9-enoyl, n-C16:1) | periplasm | - | - | -
PAPA161pp: Phosphatidate phosphatase (periplasmic, n-C16:1) | H2O + 1,2-dihexadec-9-enoyl-sn-glycerol 3-phosphate -> 1,2-Diacyl-sn-glycerol (dihexadec-9-enoyl, n-C16:1) + Phosphate | periplasm | - | - | -
PLIPA1A161pp: Phospholipase A1 (phosphatidate, n-C16:1) (periplasm) | H2O + 1,2-dihexadec-9-enoyl-sn-glycerol 3-phosphate -> 2-hexadec-9-enoyl-sn-glycerol 3-phosphate + Hexadecenoate (n-C16:1) | periplasm | - | - | -
PGPP180pp: Phosphatidylglycerol phosphate phosphatase (periplasm, n-C18:0) | H2O + Phosphatidylglycerophosphate (dioctadecanoyl, n-C18:0) -> Phosphatidylglycerol (dioctadecanoyl, n-C18:0) + Phosphate | periplasm | 3.1.3.27 | - | -
PLIPA1G180pp: Phospholipase A1 (phosphatidylglycerol, n-C18:0) (periplasm) | H2O + Phosphatidylglycerol (dioctadecanoyl, n-C18:0) -> 2-Acyl-sn-glycero-3-phosphoglycerol (n-C18:0) + H+ + Octadecanoate (n-C18:0) | periplasm | - | - | -
PGPP181pp: Phosphatidylglycerol phosphate phosphatase (periplasm, n-C18:1) | H2O + Phosphatidylglycerophosphate (dioctadec-11-enoyl, n-C18:1) -> Phosphatidylglycerol (dioctadec-11-enoyl, n-C18:1) + Phosphate | periplasm | 3.1.3.27 | - | -
PLIPA2G181pp: Phospholipase A2 (phosphatidylglycerol, n-C18:1) (periplasm) | H2O + Phosphatidylglycerol (dioctadec-11-enoyl, n-C18:1) -> 1-Acyl-sn-glycero-3-phosphoglycerol (n-C18:1) + H+ + Octadecenoate (n-C18:1) | periplasm | - | - | -
LPLIPAL1G181pp: Lysophospholipase L1 (2-acylglycerophosphoglycerol, n-C18:1) (periplasm) | 1-Acyl-sn-glycero-3-phosphoglycerol (n-C18:1) + H2O -> Glycerophosphoglycerol + H+ + Octadecenoate (n-C18:1) | periplasm | - | - | -
PLIPA1E120pp: Phospholipase A1 (phosphatidylethanolamine, n-C12:0) (periplasm) | H2O + Phosphatidylethanolamine (didodecanoyl, n-C12:0) -> 2-Acyl-sn-glycero-3-phosphoethanolamine (n-C12:0) + Dodecanoate (n-C12:0) + H+ | periplasm | - | - | -
PLIPA1E140pp: Phospholipase A1 (phosphatidylethanolamine, n-C14:0) (periplasm) | H2O + Phosphatidylethanolamine (ditetradecanoyl, n-C14:0) -> 2-Acyl-sn-glycero-3-phosphoethanolamine (n-C14:0) + H+ + Tetradecanoate (n-C14:0) | periplasm | - | - | -
PLIPA1E141pp: Phospholipase A1 (phosphatidylethanolamine, n-C14:1) (periplasm) | H2O + Phosphatidylethanolamine (ditetradec-7-enoyl, n-C14:1) -> 2-Acyl-sn-glycero-3-phosphoethanolamine (n-C14:1) + H+ + Tetradecenoate (n-C14:1) | periplasm | - | - | -
PLIPA1E160pp: Phospholipase A1 (phosphatidylethanolamine, n-C16:0) (periplasm) | H2O + Phosphatidylethanolamine (dihexadecanoyl, n-C16:0) -> 2-Acyl-sn-glycero-3-phosphoethanolamine (n-C16:0) + H+ + Hexadecanoate (n-C16:0) | periplasm | 3.1.1.32 | - | -
PLIPA1E161pp: Phospholipase A1 (phosphatidylethanolamine, n-C16:1) (periplasm) | H2O + Phosphatidylethanolamine (dihexadec-9enoyl, n-C16:1) -> 2-Acyl-sn-glycero-3-phosphoethanolamine (n-C16:1) + H+ + Hexadecenoate (n-C16:1) | periplasm | - | - | -
PLIPA1E180pp: Phospholipase A1 (phosphatidylethanolamine, n-C18:0) (periplasm) | H2O + Phosphatidylethanolamine (dioctadecanoyl, n-C18:0) -> 2-Acyl-sn-glycero-3-phosphoethanolamine (n-C18:0) + H+ + Octadecanoate (n-C18:0) | periplasm | 3.1.1.32 | - | -

Genes: WP_003532884.1, WP_003531012.1, WP_003530237.1, WP_003533079.1, WP_003530552.1, WP_003527653.1, WP_003534161.1, WP_003529907.1, WP_003530641.1, WP_003532234.1